One subsystem of SRR9220099.asm1 (Gibbons-Lab/2021_microbiome_course_data), a genome-scale metabolic model of an organism or community that the file does not name: 7 reactions and 12 genes.
The model file names no subsystems; reactions are grouped by the subsystem or pathway that their identifiers have in BiGG, VMH, KEGG or MetaCyc, so a group may be only a fragment of its pathway.

1. 1,3-propanediol dehydrogenase, EC 1.1.1.202
   3-Hydroxypropanal + H+ + NADH <-> 1,3-Propanediol + NAD+  (cytosol)
   Genes: k141_18_32
   Rhea 23188, 23189; KEGG R03119; MetaNetX MNXR94691

2. Glycerol-3-phosphate dehydrogenase (FAD), EC 1.1.5.3, 1.1.99.5
   FAD + Glycerol 3-phosphate <-> Dihydroxyacetone phosphate + FADH2  (cytosol)
   Genes: k141_36_2
   Rhea 31283, 31284; KEGG R00848; MetaNetX MNXR99875

3. Isobutyryl-CoA mutase, EC 5.4.99.13
   Butanoyl-CoA <-> Isobutyryl-CoA  (cytosol)
   Genes: k141_79_54
   Rhea 13141, 13142; KEGG R01181; MetaNetX MNXR100777

4. Inositol 2-dehydrogenase, EC 1.1.1.18
   Myo-Inositol + NAD+ -> 2-Inosose + H+ + NADH  (cytosol)
   Genes: k141_173_32
   Rhea 16949, 16950; KEGG R01183; MetaNetX MNXR100842

5. 3-oxoacid CoA-transferase (Succinyl-CoA: acetoacetate), EC 2.8.3.5
   Acetoacetate + Succinyl-CoA <-> Acetoacetyl-CoA + Succinate  (cytosol)
   Genes: k141_79_58 or (k141_119_122 and k141_119_123)
   Rhea 25480, 25481; KEGG R00410; MetaNetX MNXR102148

6. Fumarate reductase / succinate dehydrogenase (irreversible) (periplasmic, membrane potential dissipating)
   2 H+ [periplasm] + Menaquinone 8 [cytosol] + Succinate [cytosol] -> Fumarate [cytosol] + 2 H+ [cytosol] + Menaquinol 8 [cytosol]
   Genes: k141_210_22
   MetaNetX MNXR99638

7. Pyruvate,phosphate dikinase., EC 2.7.9.1
   ATP + Phosphate + Pyruvate -> AMP + H+ + Phosphoenolpyruvate + Diphosphate  (cytosol)
   Genes: k141_175_95 or k141_176_10 or k141_223_26 or k141_66_17
   Rhea 10756, 10757; KEGG R00206; MetaNetX MNXR103107

Genes: k141_18_32, k141_210_22, k141_36_2, k141_79_54, k141_173_32, k141_79_58, k141_119_122, k141_119_123, k141_175_95, k141_176_10, k141_223_26, k141_66_17

Subsystem: Central Metabolism